AGORA2 Pseudomonas aeruginosa PACS2: Nucleotide interconversion
Organism: Pseudomonas aeruginosa PACS2
76 reactions and 61 genes.
Reactions are grouped by the subsystem they have in other AGORA2 strains.

1. Adenylate Kinase (ADK1), EC 2.7.4.3
   AMP + ATP <=> 2 ADP  (cytoplasm)
   Genes: 388272.4.4464_17.peg

2. Adentylate Kinase (GTP) (ADK3), EC 2.7.4.10, 2.7.4.4
   AMP + GTP <=> ADP + GDP  (cytoplasm)
   Genes: 388272.4.4464_17.peg

3. Adenylate Cyclase (ADNCYC), EC 4.6.1.1
   ATP => 3,5-cyclic AMP(1-) + Diphosphate  (cytoplasm)
   Genes: A0K_RS28415 or WP_003457774.1 or A0K_RS22790 or A0K_RS28740 or WP_009877247.1 or A0K_RS20185 or WP_023091340.1 or A0K_RS22790 or A0K_RS28415 or WP_003457774.1 or A0K_RS20185 or WP_009877247.1 or A0K_RS28740 or WP_023091340.1

4. 3, 5-Cyclic-Nucleotide Phosphodiesterase (PDE1), EC 3.1.4.17, 3.1.4.53
   3,5-cyclic AMP(1-) + Water => AMP + proton  (cytoplasm)
   Genes: A0K_RS27100

5. ADPribose Diphosphatase (ADPRDP), EC 3.6.1.13
   ADPribose + Water => AMP + 2 proton + alpha-D-Ribose 5-phosphate  (cytoplasm)
   Genes: A0K_RS17805 or A0K_RS27110

6. Adenosine Monophosphate Deaminase (AMPDA), EC 3.5.4.17, 3.5.4.6
   AMP + Water + proton => IMP + Ammonium  (cytoplasm)
   Genes: WP_007182547.1

7. Adenylosuccinate Synthase (ADSS), EC 6.3.4.4
   L-aspartate + GTP + IMP => N6-(1,2-Dicarboxyethyl)-AMP + GDP + 2 proton + hydrogenphosphate  (cytoplasm)
   Genes: 388272.4.5348.peg

8. IMP Dehydrogenase (IMPD), EC 1.1.1.205
   Water + IMP + Nicotinamide adenine dinucleotide => proton + Nicotinamide adenine dinucleotide - reduced + Xanthosine 5-phosphate  (cytoplasm)
   Genes: 388272.4.4559_19.peg

9. GMP Synthase (GMPS2), EC 6.3.5.2
   ATP + L-glutamine + Water + Xanthosine 5-phosphate => AMP + L-glutamate + GMP + 2 proton + Diphosphate  (cytoplasm)
   Genes: 388272.4.4560_17.peg

10. Guanylate Kinase (GMP:ATP) (GK1), EC 2.7.4.8
   ATP + GMP <=> ADP + GDP  (cytoplasm)
   Genes: A0K_RS29060 or WP_003098317.1 or A0K_RS21045 or A0K_RS29060 or WP_003098317.1 or A0K_RS21045

11. guanylate kinase (GMPdATP) (GK2), EC 2.7.4.8
   dATP + GMP <=> dADP + GDP  (cytoplasm)
   Genes: A0K_RS21045 or A0K_RS29060 or WP_003098317.1

12. adenylate kinase (dATP) (ADK7)
   AMP + dATP <=> ADP + dADP  (cytoplasm)
   Genes: 388272.4.4464_17.peg

13. Nucleoside-Diphosphate Kinase (ATP:dADP) (NDPK8), EC 2.7.4.6
   ATP + dADP <=> ADP + dATP  (cytoplasm)
   Genes: A0K_RS23190 or WP_003092811.1

14. ATP:AMP Phosphotransferase Ec:2.7.4.11 (r0345)
   ATP + dAMP(2-) <=> ADP + dADP  (cytoplasm)
   Genes: WP_003092485.1 or A0K_RS22535

15. 5-Nucleotidase (GMP) (NTD9), EC 3.1.3.5
   GMP + Water => Guanosine + hydrogenphosphate  (cytoplasm)
   Genes: WP_003106611.1

16. Guanosine ribohydrolase (GNNUC), EC 3.2.2.1
   Guanosine + Water => Guanine + D-ribose  (cytoplasm)
   Genes: A0K_RS00735

17. Guanosine Aminohydrolase (r1384), EC 3.5.4.15
   Guanosine + Water + proton <=> Ammonium + xanthosine  (cytoplasm)
   Genes: A0K_RS27590 or WP_003095888.1

18. Purine-Nucleoside Phosphorylase (Xanthosine) (PUNP7), EC 2.4.2.-, 2.4.2.1
   hydrogenphosphate + xanthosine <=> alpha-D-Ribose 1-phosphate + Xanthine  (cytoplasm)
   Genes: A0K_RS01575

19. Purine-Nucleoside Phosphorylase (Adenosine) (PUNP1), EC 2.4.2.1
   Adenosine + hydrogenphosphate <=> Adenine + alpha-D-Ribose 1-phosphate  (cytoplasm)
   Genes: A0K_RS01575

20. Xanthosine hydrolase (XTSNH), EC 3.2.2.8
   Water + xanthosine => D-ribose + Xanthine  (cytoplasm)
   Genes: A0K_RS00735

21. 5-Nucleotidase (XMP) (NTD10), EC 3.1.3.5
   Water + Xanthosine 5-phosphate => hydrogenphosphate + xanthosine  (cytoplasm)
   Genes: WP_003106611.1

22. AMP nucleosidase (AMPN), EC 3.2.2.4
   AMP + Water => Adenine + alpha-D-Ribose 5-phosphate  (cytoplasm)
   Genes: WP_003093138.1 or A0K_RS24025

23. Ap4A hydrolase (AP4AH), EC 3.6.1.41
   P(1),P(4)-bis(5-adenosyl) tetraphosphate(4-) + Water => 2 ADP + 2 proton  (cytoplasm)
   Genes: A0K_RS03025

24. 3, 5-Bisphosphate Nucleotidase (BPNT), EC 3.1.3.7, 3.1.3.97
   Water + adenosine 3,5-bismonophosphate(4-) => AMP + hydrogenphosphate  (cytoplasm)
   Genes: A0K_RS28240

25. 3,5-Cyclic-nucleotide 5-nucleotidohydrolase (CNNH)
   3,5-Cyclic nucleotide + Water <=> Nucleoside 5-phosphate  (cytoplasm)
   Genes: A0K_RS27100

26. Cytidylate Kinase (CMP) (CYTK1), EC 2.7.4.14, 2.7.4.25
   ATP + CMP <=> ADP + CDP  (cytoplasm)
   Genes: A0K_RS19905 or WP_003091443.1

27. adenylate kinase (CTP) (ADK5)
   AMP + CTP <=> ADP + CDP  (cytoplasm)
   Genes: 388272.4.4464_17.peg

28. Nucleoside-Diphosphate Kinase (ATP:CDP) (NDPK3), EC 2.7.4.6
   ATP + CDP <=> ADP + CTP  (cytoplasm)
   Genes: A0K_RS23190 or WP_003092811.1

29. dCTP deaminase (DCTPD2), EC 3.5.4.13
   CTP + Water + proton => Ammonium + UTP  (cytoplasm)
   Genes: WP_003092017.1 or A0K_RS21595

30. CTP Synthase (NH3) (CTPS1), EC 6.3.4.2
   ATP + Ammonium + UTP => ADP + CTP + 2 proton + hydrogenphosphate  (cytoplasm)
   Genes: A0K_RS22290 or A0K_RS21715 or WP_003092065.1

31. ribonucleoside-triphosphate reductase (CTP) (RNTR3), EC 1.17.4.2
   CTP + Reduced thioredoxin => dCTP + Water + Oxidized thioredoxin  (cytoplasm)
   Genes: A0K_RS12640

32. adenylate kinase (dCTP) (ADK8)
   AMP + dCTP <=> ADP + dCDP  (cytoplasm)
   Genes: 388272.4.4464_17.peg

33. Cytidylate Kinase (dCMP) (CYTK2), EC 2.7.4.13, 2.7.4.14, 2.7.4.25
   ATP + dCMP <=> ADP + dCDP  (cytoplasm)
   Genes: A0K_RS19905 or WP_003091443.1

34. Nucleoside-Diphosphate Kinase (ATP:dCDP) (NDPK7), EC 2.7.4.6
   ATP + dCDP <=> ADP + dCTP  (cytoplasm)
   Genes: A0K_RS23190 or WP_003092811.1

35. dCTP deaminase (DCTPD), EC 3.5.4.13
   dCTP + Water + proton => dUTP + Ammonium  (cytoplasm)
   Genes: A0K_RS21595 or WP_003092017.1

36. adenylate kinase (dUTP) (ADK11)
   AMP + dUTP <=> ADP + dUDP  (cytoplasm)
   Genes: 388272.4.4464_17.peg

37. Nucleoside-Diphosphate Kinase (ATP:dUDP) (NDPK6), EC 2.7.4.6
   ATP + dUDP <=> ADP + dUTP  (cytoplasm)
   Genes: A0K_RS23190 or WP_003092811.1

38. ATP:dUMP Phosphotransferase (URIDK3), EC 3.2.1.18
   ATP + dUMP <=> ADP + dUDP  (cytoplasm)
   Genes: WP_011871439.1 or WP_003098317.1 or A0K_RS29060 or A0K_RS21045

39. Nucleoside-Diphosphate Kinase (ATP:UDP) (NDPK2), EC 2.7.4.6
   ATP + UDP <=> ADP + UTP  (cytoplasm)
   Genes: 388272.4.4601_16.peg

40. ribonucleoside-triphosphate reductase (UTP) (RNTR4), EC 1.17.4.2
   Reduced thioredoxin + UTP => dUTP + Water + Oxidized thioredoxin  (cytoplasm)
   Genes: A0K_RS12640

41. Uridine triphosphate:AMP phosphotransferase (UTPATPT), EC 2.7.4.10
   AMP + UTP <=> ADP + UDP  (cytoplasm)
   Genes: 388272.4.4464_17.peg

42. Ribonucleoside-Diphosphate Reductase (CDP) (RNDR3), EC 1.17.4.1
   CDP + Reduced thioredoxin => dCDP + Water + Oxidized thioredoxin  (cytoplasm)
   Genes: A0K_RS08705 or A0K_RS08710

43. Deoxyguanylate Kinase (dGMP:ATP) (DGK1), EC 2.7.4.12, 2.7.4.13, 2.7.4.8
   ATP + dGMP <=> ADP + dGDP  (cytoplasm)
   Genes: WP_003098317.1 or A0K_RS29060 or A0K_RS21045 or WP_003098317.1 or A0K_RS29060 or A0K_RS21045

44. adenylate kinase (dGTP) (ADK9)
   AMP + dGTP <=> ADP + dGDP  (cytoplasm)
   Genes: 388272.4.4464_17.peg

45. Nucleoside-Diphosphate Kinase (ATP:dGDP) (NDPK5), EC 2.7.4.6
   ATP + dGDP <=> ADP + dGTP  (cytoplasm)
   Genes: A0K_RS23190 or WP_003092811.1

46. Nucleoside triphosphate tripolyhydrolase (NTPTP1), EC 3.1.5.1
   dGTP + Water => Deoxyguanosine + triphosphate(5-)  (cytoplasm)
   Genes: WP_003091265.1

47. adenylate kinase (Inorganic triphosphate) (ADK2), EC 2.7.4.3
   AMP + triphosphate(5-) <=> ADP + Diphosphate  (cytoplasm)
   Genes: WP_003092485.1 or A0K_RS22535

48. Deoxyuridine Phosphorylase (DURIPP), EC 2.4.2.1, 2.4.2.2, 2.4.2.3, 2.4.2.4
   Deoxyuridine + hydrogenphosphate <=> 2-Deoxy-D-ribose 1-phosphate + uracil  (cytoplasm)
   Genes: A0K_RS01575

49. GTP 8,9-hydrolase (phosphate-forming) (GTPH)
   GTP + 3 Water <=> 2-Amino-5-formylamino-6-(5-phosphoribosylamino)pyrimidin-4(3H)-one + proton + 2 hydrogenphosphate  (cytoplasm)
   Genes: WP_009875668.1

50. Inosine hydrolase (INSH), EC 3.2.2.8
   Water + Inosine => Hypoxanthine + D-ribose  (cytoplasm)
   Genes: A0K_RS00735

51. hypoxanthine dehydrogenase (HXAND), EC 1.17.1.4
   Water + Hypoxanthine + Nicotinamide adenine dinucleotide => proton + Nicotinamide adenine dinucleotide - reduced + Xanthine  (cytoplasm)
   Genes: A0K_RS12700 or A0K_RS10520 or A0K_RS10525 or A0K_RS10525

52. Nucleoside-Diphosphate Kinase (ATP:GDP) (NDPK1), EC 2.7.4.6
   ATP + GDP <=> ADP + GTP  (cytoplasm)
   Genes: A0K_RS23190 or WP_003092811.1

53. Nucleoside-Diphosphate Kinase (ATP:DIDP) (NDPK10), EC 2.7.4.6
   ATP + dIDP <=> ADP + dITP(4-)  (cytoplasm)
   Genes: WP_003092811.1

54. ATP:nucleoside-phosphate phosphotransferase (NPPH)
   ATP + Nucleoside phosphate <=> ADP + Nucleoside diphosphate  (cytoplasm)
   Genes: A0K_RS29060 or WP_003098317.1 or A0K_RS21045

55. 5-Nucleotidase (dAMP) (NTD6), EC 3.1.3.5, 3.1.3.89
   dAMP(2-) + Water => 2-deoxyadenosine + hydrogenphosphate  (cytoplasm)
   Genes: WP_003106611.1

56. Deoxyadenosine Deaminase (DADA), EC 3.5.4.4
   2-deoxyadenosine + Water + proton => Deoxyinosine + Ammonium  (cytoplasm)
   Genes: A0K_RS00760 or WP_003112641.1

57. 5-Nucleotidase (AMP) (NTD7), EC 3.1.3.5
   AMP + Water => Adenosine + hydrogenphosphate  (cytoplasm)
   Genes: WP_003106611.1

58. Adenosine Kinase (ADNK1), EC 2.7.1.20, 2.7.1.74
   Adenosine + ATP => ADP + AMP + proton  (cytoplasm)
   Genes: A0K_RS04895 or WP_003112838.1

59. 5-Nucleotidase (dGMP) (NTD8), EC 3.1.3.5, 3.1.3.89
   dGMP + Water => Deoxyguanosine + hydrogenphosphate  (cytoplasm)
   Genes: WP_003106611.1

60. 3, 5-Cyclic-Nucleotide Phosphodiesterase (PDE4), EC 3.1.4.17, 3.1.4.35
   3,5-cyclic GMP(1-) + Water => GMP + proton  (cytoplasm)
   Genes: A0K_RS27100

61. guanosine-3,5-bis(diphosphate) 3-diphosphatase (PPGPPDP), EC 3.1.7.2
   Water + Guanosine 3,5-bis(diphosphate) => GDP + Diphosphate  (cytoplasm)
   Genes: A0K_RS29070 or WP_003096603.1 or A0K_RS07575

62. ATP:pseudouridine 5-phosphotransferase (PURDNPT)
   ATP + Pseudouridine <=> ADP + proton + Pseudouridine 5-phosphate  (cytoplasm)
   Genes: A0K_RS12315

63. Ribonucleoside-Diphosphate Reductase (ADP) (RNDR1), EC 1.17.4.1
   ADP + Reduced thioredoxin => dADP + Water + Oxidized thioredoxin  (cytoplasm)
   Genes: A0K_RS08705 or A0K_RS08710

64. Ribonucleoside-Diphosphate Reductase (GDP) (RNDR2), EC 1.17.4.1
   GDP + Reduced thioredoxin => dGDP + Water + Oxidized thioredoxin  (cytoplasm)
   Genes: A0K_RS08705 or A0K_RS08710

65. Ribonucleoside-Diphosphate Reductase (UDP) (RNDR4), EC 1.17.4.1
   Reduced thioredoxin + UDP => dUDP + Water + Oxidized thioredoxin  (cytoplasm)
   Genes: A0K_RS08705 or A0K_RS08710

66. ribonucleoside-triphosphate reductase (ATP) (RNTR1), EC 1.17.4.2
   ATP + Reduced thioredoxin => dATP + Water + Oxidized thioredoxin  (cytoplasm)
   Genes: A0K_RS12640

67. ribonucleoside-triphosphate reductase (GTP) (RNTR2), EC 1.17.4.2
   GTP + Reduced thioredoxin => dGTP + Water + Oxidized thioredoxin  (cytoplasm)
   Genes: A0K_RS12640

68. Sulfate Adenylyltransferase (SADT), EC 2.7.7.4
   ATP + proton + sulfate => 5-adenylyl sulfate(2-) + Diphosphate  (cytoplasm)
   Genes: 388272.4.1038_10.peg or 388272.4.1039_9.peg

69. Adenylyl-Sulfate Kinase (ADSK), EC 2.7.1.25
   5-adenylyl sulfate(2-) + ATP => ADP + proton + Phosphoadenosine phosphosulfate  (cytoplasm)
   Genes: 388272.4.1039_9.peg

70. Thymidylate Synthase (TMDS), EC 2.1.1.45
   dUMP + 5,10-Methylenetetrahydrofolate => 7,8-Dihydrofolate + dTMP  (cytoplasm)
   Genes: 388272.4.353_20.peg

71. DTMP Kinase (DTMPK), EC 2.7.4.12, 2.7.4.13, 2.7.4.9
   ATP + dTMP => ADP + dTDP  (cytoplasm)
   Genes: WP_003091125.1 or A0K_RS18885

72. adenylate kinase (dTTP) (ADK10)
   AMP + dTTP <=> ADP + dTDP  (cytoplasm)
   Genes: 388272.4.4464_17.peg

73. Nucleoside-Diphosphate Kinase (ATP:dTDP) (NDPK4), EC 2.7.4.6
   ATP + dTDP <=> ADP + dTTP  (cytoplasm)
   Genes: A0K_RS23190 or WP_003092811.1

74. UMP Kinase (UMPK), EC 2.7.4.14, 2.7.4.22, 2.7.4.4
   ATP + UMP <=> ADP + UDP  (cytoplasm)
   Genes: WP_011871439.1 or A0K_RS22535 or WP_003092485.1 or WP_003098317.1 or A0K_RS29060 or A0K_RS21045

75. ITPcytidine 5-phosphotransferase (CYTDK3), EC 2.7.4.14
   Cytidine + ITP(3-) => CMP + proton + IDP(3-)  (cytoplasm)
   Genes: WP_003091443.1 or A0K_RS19905

76. Nucleoside-Diphosphate Kinase (ATP:IDP) (NDPK9), EC 2.7.4.6
   ATP + IDP(3-) <=> ADP + ITP(3-)  (cytoplasm)
   Genes: A0K_RS23190 or WP_003092811.1